378_genome (pavan-kumar-s/community_modelling): butanol and isobutanol biosynthesis (engineered)
Organism: an organism or community that the file does not name
4 reactions and 2 genes.

1. pyruvate:thiamin diphosphate acetaldehydetransferase (decarboxylating), EC 2.2.1.6, 4.1.3.18
   Pyruvate + H+ + TPP → CO2 + 2-Hydroxyethyl-ThPP  (cytosol)
   Genes: NODE_1_2196092_2194413

2. (2R,3S)-3-methylmalate:NAD+ oxidoreductase, EC 1.1.1.85
   NAD + D-erythro-3-Methylmalate → CO2 + NADH + 2-Oxobutyrate  (cytosol)
   Genes: NODE_1_2185173_2184148

3. 3-Isopropylmalate:NAD+ oxidoreductase, EC 1.1.1.85
   NAD + 3-Isopropylmalate ⇌ H+ + NADH + 2-isopropyl-3-oxosuccinate  (cytosol)
   Genes: NODE_1_2185173_2184148

4. 3-isopropylmalate dehydrogenase, EC 1.1.1.85
   NAD + 3-Isopropylmalate → CO2 + NADH + 4MOP  (cytosol)
   Genes: NODE_1_2185173_2184148

Genes: NODE_1_2196092_2194413, NODE_1_2185173_2184148